One subsystem of phaeogem Ectocarpus sp6 SP, a genome-scale metabolic model of Ectocarpus: 3 reactions and 36 genes.

- a phosphatidylcholine + a 1,2-diacyl-sn-glycerol -> a triacyl-sn-glycerol + a 2-lysophosphatidylcholine in the cytosol. RXN-1641, encoded by (Ecto_sp6_S_contig4_11560_1) or (Ecto_sp6_S_contig4_11559_1 and Ecto_sp6_S_contig4_11558_1) or (Ecto_sp6_S_contig28_8409_1) or (Ecto_sp6_S_contig4_11559_1 and Ecto_sp6_S_contig4_11558_1 and Ecto_sp6_S_contig4_11560_1) or (Ecto_sp6_S_contig22_6921_1).
- 1,2-dipalmitoyl-sn-glycero-3-phosphocholine + H2O -> 1-palmitoyl-sn-glycero-3-phosphocholine + palmitate + H+ in the cytosol. phospholipase A2, encoded by (Ecto_sp6_S_contig269_8093_1 and Ecto_sp6_S_contig25_7614_1) or (Ecto_sp6_S_contig12_2069_1) or (Ecto_sp6_S_contig97_18735_1) or (Ecto_sp6_S_contig40_11745_1) or (Ecto_sp6_S_contig7_15897_1) or (Ecto_sp6_S_contig29_8618_1) or (Ecto_sp6_S_contig100_694_1) or (Ecto_sp6_S_contig2_5960_1) or (Ecto_sp6_S_contig29_8618_1 and Ecto_sp6_S_contig29_8619_1) or (Ecto_sp6_S_contig29_8619_1) or (Ecto_sp6_S_contig51_13597_1) or (Ecto_sp6_S_contig46_12630_1) or (Ecto_sp6_S_contig3_9154_1) or (Ecto_sp6_S_contig120_2225_1) or (Ecto_sp6_S_contig6_14640_1) or (Ecto_sp6_S_contig128_2556_1) or (Ecto_sp6_S_contig332_10069_1 and Ecto_sp6_S_contig166_4725_1 and Ecto_sp6_S_contig166_4722_1 and Ecto_sp6_S_contig166_4724_1 and Ecto_sp6_S_contig166_4717_1 and Ecto_sp6_S_contig166_4726_1 and Ecto_sp6_S_contig332_10071_1 and Ecto_sp6_S_contig166_4716_1 and Ecto_sp6_S_contig102_828_1).
- palmitoyl-CoA + 1-palmitoyl-sn-glycero-3-phosphocholine <-> 1,2-dipalmitoyl-sn-glycero-3-phosphocholine + CoA in the cytosol. RXN-15066, encoded by (Ecto_sp6_S_contig33_10020_1) or (Ecto_sp6_S_contig3_8758_1) or (Ecto_sp6_S_contig1_100_1) or (Ecto_sp6_S_contig156_4294_1) or (Ecto_sp6_S_contig8_17036_1) or (Ecto_sp6_S_contig131_2956_1).

Genes: Ecto_sp6_S_contig269_8093_1, Ecto_sp6_S_contig25_7614_1, Ecto_sp6_S_contig12_2069_1, Ecto_sp6_S_contig97_18735_1, Ecto_sp6_S_contig40_11745_1, Ecto_sp6_S_contig7_15897_1, Ecto_sp6_S_contig29_8618_1, Ecto_sp6_S_contig100_694_1, Ecto_sp6_S_contig2_5960_1, Ecto_sp6_S_contig29_8619_1, Ecto_sp6_S_contig51_13597_1, Ecto_sp6_S_contig46_12630_1, Ecto_sp6_S_contig3_9154_1, Ecto_sp6_S_contig120_2225_1, Ecto_sp6_S_contig6_14640_1, Ecto_sp6_S_contig128_2556_1, Ecto_sp6_S_contig332_10069_1, Ecto_sp6_S_contig166_4725_1, Ecto_sp6_S_contig166_4722_1, Ecto_sp6_S_contig166_4724_1, Ecto_sp6_S_contig166_4717_1, Ecto_sp6_S_contig166_4726_1, Ecto_sp6_S_contig332_10071_1, Ecto_sp6_S_contig166_4716_1, Ecto_sp6_S_contig102_828_1, Ecto_sp6_S_contig33_10020_1, Ecto_sp6_S_contig3_8758_1, Ecto_sp6_S_contig1_100_1, Ecto_sp6_S_contig156_4294_1, Ecto_sp6_S_contig8_17036_1, Ecto_sp6_S_contig131_2956_1, Ecto_sp6_S_contig4_11560_1, Ecto_sp6_S_contig4_11559_1, Ecto_sp6_S_contig4_11558_1, Ecto_sp6_S_contig28_8409_1, Ecto_sp6_S_contig22_6921_1

Subsystem: phospholipid remodeling (phosphatidylcholine, yeast)